One subsystem of filtered-Reactions.tbl (DriesClose/Validation-PaRMMoSaHN), a genome-scale metabolic model of an organism or community that the file does not name: 37 reactions and 11 genes.

1. 2-phospho-D-glycerate hydro-lyase (phosphoenolpyruvate-forming), EC 4.2.1.11
   2-Phospho-D-glycerate <-> H2O + Phosphoenolpyruvate  (cytosol)
   Genes: BCPNCO_03815

2. ATP:pyruvate 2-O-phosphotransferase, EC 2.7.1.40
   H+ + ADP + Phosphoenolpyruvate -> Pyruvate + ATP  (cytosol)
   Genes: BCPNCO_02830 or BCPNCO_05470

3. GTP:pyruvate 2-O-phosphotransferase, EC 2.7.1.40
   H+ + Phosphoenolpyruvate + GDP -> Pyruvate + GTP  (cytosol)
   Genes: BCPNCO_02830 or BCPNCO_05470

4. CTP:pyruvate 2-O-phosphotransferase, EC 2.7.1.40
   H+ + Phosphoenolpyruvate + CDP -> Pyruvate + CTP  (cytosol)
   Genes: BCPNCO_02830 or BCPNCO_05470

5. CTP:D-fructose-6-phosphate 1-phosphotransferase, EC 2.7.1.11
   CTP + D-fructose-6-phosphate -> H+ + CDP + D-fructose-1,6-bisphosphate  (cytosol)
   Genes: BCPNCO_02825

6. D-Fructose-1,6-bisphosphate 1-phosphohydrolase, EC 3.1.3.11
   H2O + D-fructose-1,6-bisphosphate -> Phosphate + D-fructose-6-phosphate  (cytosol)
   Genes: BCPNCO_08150

7. ATP:D-fructose-6-phosphate 1-phosphotransferase, EC 2.7.1.11
   ATP + D-fructose-6-phosphate -> H+ + ADP + D-fructose-1,6-bisphosphate  (cytosol)
   Genes: BCPNCO_02825

8. D-fructose-1,6-bisphosphate D-glyceraldehyde-3-phosphate-lyase (glycerone-phosphate-forming), EC 4.1.2.13, 4.1.2.7
   D-fructose-1,6-bisphosphate <-> Glycerone-phosphate + Glyceraldehyde3-phosphate  (cytosol)
   Genes: BCPNCO_04390

9. D-glyceraldehyde-3-phosphate aldose-ketose-isomerase, EC 5.3.1.1
   Glyceraldehyde3-phosphate <-> Glycerone-phosphate  (cytosol)
   Genes: BCPNCO_03805

10. Sedoheptulose 1,7-bisphosphate D-glyceraldehyde-3-phosphate-lyase, EC 4.1.2.13, 4.1.2.7
   Sedoheptulose 1,7-bisphosphate <-> Glycerone-phosphate + D-Erythrose4-phosphate  (cytosol)
   Genes: BCPNCO_04390

11. D-Fructose 1-phosphate D-glyceraldehyde-3-phosphate-lyase, EC 4.1.2.13, 4.1.2.7
   D-fructose-1-phosphate <-> Glycerone-phosphate + D-Glyceraldehyde  (cytosol)
   Genes: BCPNCO_04390

12. beta-D-fructose-1,6-bisphosphate D-glyceraldehyde-3-phosphate-lyase (glycerone-phosphate-forming), EC 4.1.2.13, 4.1.2.7
   1,6-di-O-phosphonato-beta-D-fructofuranose <-> Glycerone-phosphate + Glyceraldehyde3-phosphate  (cytosol)
   Genes: BCPNCO_04390

13. D-Glyceraldehyde-3-phosphate:NAD+ oxidoreductase(phosphorylating), EC 1.2.1.12
   Phosphate + NAD + Glyceraldehyde3-phosphate <-> H+ + NADH + 1,3-Bisphospho-D-glycerate  (cytosol)
   Genes: BCPNCO_03795

14. ATP:3-phospho-D-glycerate 1-phosphotransferase, EC 2.7.2.3
   ATP + 3-Phosphoglycerate <-> ADP + 1,3-Bisphospho-D-glycerate  (cytosol)
   Genes: BCPNCO_03800

15. UTP:D-fructose-6-phosphate 1-phosphotransferase, EC 2.7.1.11
   UTP + D-fructose-6-phosphate -> H+ + UDP + D-fructose-1,6-bisphosphate  (cytosol)
   Genes: BCPNCO_02825

16. ITP:D-fructose-6-phosphate 1-phosphotransferase, EC 2.7.1.11
   ITP + D-fructose-6-phosphate -> H+ + IDP + D-fructose-1,6-bisphosphate  (cytosol)
   Genes: BCPNCO_02825

17. ITP:pyruvate 2-O-phosphotransferase, EC 2.7.1.40
   H+ + Phosphoenolpyruvate + IDP -> Pyruvate + ITP  (cytosol)
   Genes: BCPNCO_02830 or BCPNCO_05470

18. ITP:Sedoheptulose 7-phosphate 1-phosphotransferase, EC 2.7.1.11
   ITP + Sedoheptulose7-phosphate -> H+ + IDP + Sedoheptulose 1,7-bisphosphate  (cytosol)
   Genes: BCPNCO_02825

19. ITP:D-Tagatose 6-phosphate 1-phosphotransferase, EC 2.7.1.11
   ITP + D-Tagatose 6-phosphate -> H+ + IDP + D-Tagatose 1,6-biphosphate  (cytosol)
   Genes: BCPNCO_02825

20. ITP:D-fructose-6-phosphate 1-phosphotransferase, EC 2.7.1.11
   ITP + 6-O-phosphonato-beta-D-fructofuranose -> H+ + IDP + 1,6-di-O-phosphonato-beta-D-fructofuranose  (cytosol)
   Genes: BCPNCO_02825

21. beta-D-Fructose 1,6-bisphosphate 1-phosphohydrolase, EC 3.1.3.11
   H2O + 1,6-di-O-phosphonato-beta-D-fructofuranose -> Phosphate + 6-O-phosphonato-beta-D-fructofuranose  (cytosol)
   Genes: BCPNCO_08150

22. CTP:D-fructose-6-phosphate 1-phosphotransferase, EC 2.7.1.11
   CTP + 6-O-phosphonato-beta-D-fructofuranose -> H+ + CDP + 1,6-di-O-phosphonato-beta-D-fructofuranose  (cytosol)
   Genes: BCPNCO_02825

23. Fructose-bisphosphatase, EC 3.1.3.11
   H2O + 1,6-di-O-phosphonato-beta-D-fructofuranose -> Phosphate + D-fructose-6-phosphate  (cytosol)
   Genes: BCPNCO_08150

24. UTP:D-fructose-6-phosphate 1-phosphotransferase, EC 2.7.1.11
   UTP + 6-O-phosphonato-beta-D-fructofuranose -> H+ + UDP + 1,6-di-O-phosphonato-beta-D-fructofuranose  (cytosol)
   Genes: BCPNCO_02825

25. ATP:D-fructose-6-phosphate 1-phosphotransferase, EC 2.7.1.11
   ATP + 6-O-phosphonato-beta-D-fructofuranose -> H+ + ADP + 1,6-di-O-phosphonato-beta-D-fructofuranose  (cytosol)
   Genes: BCPNCO_02825

26. CTP:Sedoheptulose 7-phosphate 1-phosphotransferase, EC 2.7.1.11
   CTP + Sedoheptulose7-phosphate -> H+ + CDP + Sedoheptulose 1,7-bisphosphate  (cytosol)
   Genes: BCPNCO_02825

27. CTP:D-Tagatose 6-phosphate 1-phosphotransferase, EC 2.7.1.11
   CTP + D-Tagatose 6-phosphate -> H+ + CDP + D-Tagatose 1,6-biphosphate  (cytosol)
   Genes: BCPNCO_02825

28. UTP:pyruvate 2-O-phosphotransferase, EC 2.7.1.40
   H+ + UDP + Phosphoenolpyruvate -> Pyruvate + UTP  (cytosol)
   Genes: BCPNCO_02830 or BCPNCO_05470

29. UTP:Sedoheptulose 7-phosphate 1-phosphotransferase, EC 2.7.1.11
   UTP + Sedoheptulose7-phosphate -> H+ + UDP + Sedoheptulose 1,7-bisphosphate  (cytosol)
   Genes: BCPNCO_02825

30. UTP:D-Tagatose 6-phosphate 1-phosphotransferase, EC 2.7.1.11
   UTP + D-Tagatose 6-phosphate -> H+ + UDP + D-Tagatose 1,6-biphosphate  (cytosol)
   Genes: BCPNCO_02825

31. dATP:pyruvate 2-O-phosphotransferase, EC 2.7.1.40
   H+ + Phosphoenolpyruvate + dADP -> Pyruvate + dATP  (cytosol)
   Genes: BCPNCO_02830 or BCPNCO_05470

32. dGTP:pyruvate 2-O-phosphotransferase, EC 2.7.1.40
   H+ + Phosphoenolpyruvate + dGDP -> Pyruvate + dGTP  (cytosol)
   Genes: BCPNCO_02830 or BCPNCO_05470

33. NTP:pyruvate O2-phosphotransferase, EC 2.7.1.40
   H+ + Phosphoenolpyruvate + NDP -> Pyruvate + NTP  (cytosol)
   Genes: BCPNCO_02830 or BCPNCO_05470

34. 2-Phospho-D-glycerate 2,3-phosphomutase, EC 5.4.2.12
   2-Phospho-D-glycerate <-> 3-Phosphoglycerate  (cytosol)
   Genes: BCPNCO_03810

35. ATP:Sedoheptulose 7-phosphate 1-phosphotransferase, EC 2.7.1.11
   ATP + Sedoheptulose7-phosphate -> H+ + ADP + Sedoheptulose 1,7-bisphosphate  (cytosol)
   Genes: BCPNCO_02825

36. ATP:D-tagatose-6-phosphate 1-phosphotransferase, EC 2.7.1.11
   ATP + D-Tagatose 6-phosphate -> H+ + ADP + D-Tagatose 1,6-biphosphate  (cytosol)
   Genes: BCPNCO_01315 or BCPNCO_02825

37. 3-Phospho-D-erythronate hydro-lyase, EC 4.2.1.11
   3-Phospho-D-erythronate <-> H2O + Phosphoenol-4-deoxy-3-tetrulosonate  (cytosol)
   Genes: BCPNCO_03815

Subsystem: glycolysis II (from fructose 6-phosphate)